# Chloroalkane and chloroalkene degradation - Salmonella enterica subsp. enterica serovar Gallinarum 287/91
KEGG pathway seg00625
Organism: Salmonella enterica subsp. enterica serovar Gallinarum 287/91 (Prokaryotes > Bacteria > Enterobacteria > Salmonella)
Derived from the reference map by orthology, which does not show that the pathway is active here.
Class: Metabolism > Xenobiotics biodegradation and metabolism

Reactions
Chloroacetic acid => Glycolate. Chloroacetic acid + H2O <=> Glycolate + Hydrochloric acid (R05287, EC 3.8.1.3). Catalysed by haloacetate dehalogenase: SG0342.
trans-3-Chloro-2-propene-1-ol => trans-3-Chloroallyl aldehyde. trans-3-Chloro-2-propene-1-ol + NAD+ <=> trans-3-Chloroallyl aldehyde + NADH + H+ (R05233, EC 1.1.1.1). Catalysed by S-(hydroxymethyl)glutathione dehydrogenase / alcohol dehydrogenase: SG1492; acetaldehyde dehydrogenase / alcohol dehydrogenase: adhE (SG1367); alcohol dehydrogenase, propanol-preferring: adhP (SG1560).
cis-3-Chloro-2-propene-1-ol => cis-3-Chloroallyl aldehyde. cis-3-Chloro-2-propene-1-ol + NAD+ <=> cis-3-Chloroallyl aldehyde + NADH + H+ (R05234, EC 1.1.1.1). Catalysed by S-(hydroxymethyl)glutathione dehydrogenase / alcohol dehydrogenase: SG1492; acetaldehyde dehydrogenase / alcohol dehydrogenase: adhE; alcohol dehydrogenase, propanol-preferring: adhP.
